AOryzifermentans (Anna-cell/mimeco): L-arginine degradation I (arginase pathway)
Organism: an organism or community that the file does not name
7 reactions and 4 genes.

1. L-Glutamate 5-semialdehyde:NAD+ oxidoreductase, EC 1.2.1.88, 1.5.1.12
   H2O + NAD + L-Glutamate5-semialdehyde => 2 H+ + NADH + L-Glutamate  (cytosol)
   Genes: WP_006116615.1 or WP_063353568.1 or WP_089178719.1 or WP_089179393.1
   KEGG R00245; MetaNetX MNXR103352

2. L-Arginine amidinohydrolase, EC 3.5.3.1
   H2O + L-Arginine => Urea + Ornithine  (cytosol)
   KEGG R00551; MetaNetX MNXR95945

3. (S)-1-pyrroline-5-carboxylate:NAD+ oxidoreductase, EC 1.2.1.88, 1.5.1.12
   2 H2O + NAD + 1-Pyrroline-5-carboxylate => H+ + NADH + L-Glutamate  (cytosol)
   Genes: WP_006116615.1 or WP_063353568.1 or WP_089178719.1 or WP_089179393.1
   KEGG R00707; MetaNetX MNXR102301

4. (S)-1-pyrroline-5-carboxylate:NADP+ oxidoreductase, EC 1.2.1.88, 1.5.1.12
   2 H2O + NADP + 1-Pyrroline-5-carboxylate => H+ + L-Glutamate + NADPH  (cytosol)
   Genes: WP_006116615.1 or WP_063353568.1 or WP_089178719.1 or WP_089179393.1
   KEGG R00708; MetaNetX MNXR106651

5. L-1-Pyrroline-3-hydroxy-5-carboxylate:NAD+ oxidoreductase, EC 1.2.1.88, 1.5.1.12
   2 H2O + NAD + 3-Hydroxy-L-1-pyrroline-5-carboxylate <=> H+ + NADH + 4-Hydroxy-L-glutamate  (cytosol)
   Genes: WP_006116615.1 or WP_063353568.1 or WP_089178719.1 or WP_089179393.1

6. L-1-Pyrroline-3-hydroxy-5-carboxylate:NADP+ oxidoreductase, EC 1.2.1.88, 1.5.1.12
   2 H2O + NADP + 3-Hydroxy-L-1-pyrroline-5-carboxylate <=> H+ + NADPH + 4-Hydroxy-L-glutamate  (cytosol)
   Genes: WP_006116615.1 or WP_063353568.1 or WP_089178719.1 or WP_089179393.1

7. L-erythro-4-Hydroxyglutamate:NAD+ oxidoreductase, EC 1.5.5.2
   2 H+ + NADH + 4-Hydroxy-L-glutamate <=> H2O + NAD + L-4-Hydroxyglutamatesemialdehyde  (cytosol)
   Genes: WP_006116615.1 or WP_063353568.1 or WP_089178719.1 or WP_089179393.1